Thiamine metabolism in Parasutterella excrementihominis YIT 11859
Subsystem of 762966.3 (emmamglass/ProbioticsAndWomensHealth), a genome-scale metabolic model of Parasutterella excrementihominis YIT 11859. It holds 8 reactions and 10 genes.
The model file names no subsystems; reactions are grouped by the subsystem or pathway that their identifiers have in BiGG, VMH, KEGG or MetaCyc, so a group may be only a fragment of its pathway.
The model names genes by KEGG entries, such as ada:A5CPEGH6_10850. These are probably homologs, not this organism's own genes.

reaction | equation | compartment | EC | gene rule | PMID
1-Deoxy-D-Xylulose-5-Phosphate Synthase | Glyceraldehyde3-phosphate + Pyruvate + H+ => 1-deoxy-D-xylulose5-phosphate + CO2 | cytosol | 2.2.1.7 | ada:A5CPEGH6_10850 or bbay:A4V04_05320 | -
Hydroxymethylpyrimidine Kinase (Phosphorylating) | Toxopyrimidine + ATP <=> ADP + H+ + 4-Amino-5-phosphomethyl-2-methylpyrimidine | cytosol | 2.7.1.49 | bbay:A4V04_08695 | -
Hydroxymethylpyrimidine Phosphokinase | 4-Amino-5-phosphomethyl-2-methylpyrimidine + ATP <=> ADP + 4-Amino-2-methyl-5-diphosphomethylpyrimidine | cytosol | 2.7.4.7 | bbay:A4V04_08695 | -
Tmp-Ppase | 4-Methyl-5--2-phosphoethyl-thiazole + 4-Amino-2-methyl-5-diphosphomethylpyrimidine + H+ <=> Thiamine phosphate + PPi | cytosol | 2.5.1.3 | bbay:A4V04_01070 | -
Rxnqt-4191.D | H2O + Thiamine phosphate => Thiamin + Phosphate + H+ | cytosol | 3.1.3.-, 3.1.3.100, 3.1.3.2 | psuu:Psuf_007680 or llm:llmg_1854 or bbay:A4V04_03640 | -
Thiamin Diphosphate Phosphohydrolase | H2O + TPP <=> Phosphate + H+ + Thiamine phosphate | cytosol | 3.6.1.15 | psuu:Psuf_007680 or bbay:A4V04_03640 | -
ATP:thiamin-phosphate phosphotransferase | ATP + Thiamine phosphate => ADP + TPP | cytosol | 2.7.4.16 | bbay:A4V04_12195 or pho:PH1833 | -
Hydroxyethylthiazole Kinase | 4-Methyl-5--2-hydroxyethyl-thiazole + ATP <=> ADP + H+ + 4-Methyl-5--2-phosphoethyl-thiazole | cytosol | 2.7.1.50 | bbay:A4V04_01075 | -

Genes: bbay:A4V04_01070, ada:A5CPEGH6_10850, bbay:A4V04_05320, psuu:Psuf_007680, llm:llmg_1854, bbay:A4V04_03640, bbay:A4V04_08695, bbay:A4V04_12195, pho:PH1833, bbay:A4V04_01075